A KEGG organism pathway
Organism: Arthrobacter sp. PAMC 25486 (Prokaryotes > Bacteria > Actinomycetota > Arthrobacter)
The steps and any description are KEGG's general ones. This genome's genes are matched to them by orthology.

Genes
- ART_2809: single-strand DNA binding protein [K03111]
- ART_1082: hypothetical protein [K03111]
- ART_1584: single-strand DNA binding protein [K03111]
- ART_2768: DNA recombination and repair protein RecF [K03629]
- ART_0891: DNA repair protein RecO [K03584]
- ART_2394: recombination protein RecR [K06187]
- ART_4294: RecA protein [K03553]
- ART_0775: DNA polymerase I [K02335; EC 2.7.7.7]
- ART_0986: Holliday junction DNA helicase RuvA [K03550]
- ART_0985: Holliday junction DNA helicase RuvB [K03551; EC 5.6.2.4]
- ART_0987: Holliday junction resolvase [K01159; EC 3.1.21.10]
- ART_1208: ATP-dependent DNA helicase RecG [K03655; EC 5.6.2.4]
- ART_0129: DNA polymerase III subunit alpha [K02337; EC 2.7.7.7]
- ART_2766: DNA polymerase III subunit beta [K02338; EC 2.7.7.7]
- ART_2393: DNA-dirted DNA polymerase III [K02343; EC 2.7.7.7]
- ART_0930: DNA polymerase III subunit delta [K02340; EC 2.7.7.7]
- ART_3309: DNA polymerase III subunit delta' [K02341; EC 2.7.7.7]
- ART_1931: hypothetical protein [K02342; EC 2.7.7.7]
- ART_1413: exonuclease [K02342; EC 2.7.7.7]
- ART_1795: putative DNA polymerase III epsilon subunit [K02342; EC 2.7.7.7]
- ART_1144: hypothetical protein [K02342; EC 2.7.7.7]
- ART_0945: hypothetical protein [K04066; EC 5.6.2.4]

The pathway described above: Homologous recombination - Arthrobacter sp. PAMC 25486
KEGG pathway arm03440
Class: Genetic Information Processing > Replication and repair
